Reactions with no subsystem in Rothia dentocariosa ATCC 17931 (part 1 of 2)
Subsystem of KBase model GCF_000164695.2, a genome-scale metabolic model of Rothia dentocariosa ATCC 17931. It holds 194 reactions and 167 genes.

1. FACOAL160(ISO) (rxn05250_c0), EC 6.2.1.3
   ATP + CoA + fa6 → PPi + AMP + fa6coa  (cytosol)
   Genes: HMPREF0733_RS07870 and HMPREF0733_RS04060 and HMPREF0733_RS02925 and HMPREF0733_RS07650

2. isohexadecanoyl-1-acylglycerol-3-phosphate O-acyltransferase (rxn10219_c0), EC 2.3.1.51
   fa6coa + 1-isohexadecanoyl-sn-glycerol 3-phosphate → CoA + H+ + 1,2-diisohexadecanoyl-sn-glycerol 3-phosphate  (cytosol)
   Genes: HMPREF0733_RS07880 and HMPREF0733_RS08910 and HMPREF0733_RS10270

3. isohexadecanoyl-phosphatidate cytidylyltransferase (rxn10225_c0), EC 2.7.7.41
   CTP + 1,2-diisohexadecanoyl-sn-glycerol 3-phosphate ⇌ PPi + H+ + CDP-1,2-diisohexadecanoylglycerol  (cytosol)
   Genes: HMPREF0733_RS07285

4. isohexadecanoyl-CDPdiacylglycerol:sn-glycerol-3-phosphate 3-phosphatidyltransferase (rxn10264_c0), EC 2.7.8.5
   Glycerol-3-phosphate + CDP-1,2-diisohexadecanoylglycerol ⇌ CMP + Diisohexadecanoylphosphatidylglycerophosphate  (cytosol)
   Genes: pgsA

5. 14-methyl-pentadecanoyl-ACP:[acyl-carrier-protein] transferase (rxn05456_c0), EC 2.3.1.0
   CoA + 2 H+ + 14-methyl-pentadecanoyl-ACP ⇌ fa6coa + ACP  (cytosol)
   Genes: HMPREF0733_RS08645 and HMPREF0733_RS04040

6. [Acyl-carrier-protein] acetyltransferase (rxn05457_c0)
   CoA + Myristoyl-ACP ⇌ Myristoyl-CoA + ACP  (cytosol)
   Genes: HMPREF0733_RS08645 and HMPREF0733_RS04040

7. myristoyl-1-acylglycerol-3-phosphate O-acyltransferase (rxn10212_c0), EC 2.3.1.51
   H+ + Myristoyl-CoA + 1-tetradecanoyl-sn-glycerol 3-phosphate → CoA + 1,2-ditetradecanoyl-sn-glycerol 3-phosphate  (cytosol)
   Genes: HMPREF0733_RS07880 and HMPREF0733_RS08910 and HMPREF0733_RS10270

8. stearyl-ACP:[acyl-carrier-protein] transferase (rxn05459_c0), EC 2.3.1.3
   CoA + H+ + Octodecanoyl-ACP ⇌ strcoa + ACP  (cytosol)
   Genes: HMPREF0733_RS08645 and HMPREF0733_RS04040

9. stearoyl-1-acylglycerol-3-phosphate O-acyltransferase (rxn10213_c0), EC 2.3.1.51
   H+ + strcoa + 1-octadecanoyl-sn-glycerol 3-phosphate → CoA + 1,2-dioctadecanoyl-sn-glycerol 3-phosphate  (cytosol)
   Genes: HMPREF0733_RS07880 and HMPREF0733_RS08910 and HMPREF0733_RS10270

10. 13-methyl-tetra-decanoyl-ACP:[acyl-carrier-protein] transferase (rxn05453_c0), EC 2.3.1.0
   CoA + 2 H+ + 13-methyl-tetra-decanoyl-ACP ⇌ fa3coa + ACP  (cytosol)
   Genes: HMPREF0733_RS08645 and HMPREF0733_RS04040

11. isopentadecanoyl-1-acylglycerol-3-phosphate O-acyltransferase (rxn10217_c0), EC 2.3.1.51
   fa3coa + 1-isopentadecanoyl-sn-glycerol 3-phosphate → CoA + H+ + 1,2-diisopentadecanoyl-sn-glycerol 3-phosphate  (cytosol)
   Genes: HMPREF0733_RS07880 and HMPREF0733_RS08910 and HMPREF0733_RS10270

12. isopentadecanoyl-phosphatidate cytidylyltransferase (rxn10223_c0), EC 2.7.7.41
   CTP + 1,2-diisopentadecanoyl-sn-glycerol 3-phosphate ⇌ PPi + H+ + CDP-1,2-diisopentadecanoylglycerol  (cytosol)
   Genes: HMPREF0733_RS07285

13. isopentadecanoyl-CDPdiacylglycerol:sn-glycerol-3-phosphate 3-phosphatidyltransferase (rxn10262_c0), EC 2.7.8.5
   Glycerol-3-phosphate + CDP-1,2-diisopentadecanoylglycerol ⇌ CMP + Diisopentadecanoylphosphatidylglycerophosphate  (cytosol)
   Genes: pgsA

14. 2-methylbutanoyl-CoA:[acyl-carrier-protein] transferase (rxn05358_c0), EC 2.3.1.0
   2-Methylbutyryl-CoA + ACP ⇌ CoA + H+ + 2-methylbutyryl-ACP  (cytosol)
   Genes: HMPREF0733_RS08645 and HMPREF0733_RS04040

15. 4-methyl-3-oxo-hexanoyl-ACP:malonyl-[acyl-carrier-protein] C-acyltransferase (decarboxylating) (rxn05359_c0), EC 2.3.1.0
   Malonyl-acyl-carrierprotein- + 2-methylbutyryl-ACP → CO2 + ACP + 4-methyl-3-oxo-hexanoyl-ACP  (cytosol)
   Genes: HMPREF0733_RS02870 and HMPREF0733_RS02880 and fabF and HMPREF0733_RS08650

16. 2-methylpropionyl-CoA:[acyl-carrier-protein] transferase (rxn05408_c0), EC 2.3.1.0
   Isobutyryl-CoA + ACP ⇌ CoA + H+ + isobutyryl-ACP  (cytosol)
   Genes: HMPREF0733_RS08645 and HMPREF0733_RS04040

17. 2-methylpropionyl-ACP:malonyl-[acyl-carrier-protein] C-acyltransferase (decarboxylating) (rxn05409_c0), EC 2.3.1.0
   Malonyl-acyl-carrierprotein- + isobutyryl-ACP → CO2 + ACP + 4-methyl-3-oxo-pentanoyl-ACP  (cytosol)
   Genes: HMPREF0733_RS02870 and HMPREF0733_RS02880 and fabF and HMPREF0733_RS08650

18. 14-methyl-hexa-decanoyl-ACP:[acyl-carrier-protein] transferase (rxn05452_c0), EC 2.3.1.0
   CoA + 2 H+ + 14-methyl-hexa-decanoyl-ACP ⇌ fa12coa + ACP  (cytosol)
   Genes: HMPREF0733_RS08645 and HMPREF0733_RS04040

19. anteisoheptadecanoyl-1-acylglycerol-3-phosphate O-acyltransferase (rxn10215_c0), EC 2.3.1.51
   fa12coa + 1-anteisoheptadecanoyl-sn-glycerol 3-phosphate → CoA + H+ + 1,2-dianteisoheptadecanoyl-sn-glycerol 3-phosphate  (cytosol)
   Genes: HMPREF0733_RS07880 and HMPREF0733_RS08910 and HMPREF0733_RS10270

20. anteisoheptadecanoyl-phosphatidate cytidylyltransferase (rxn10221_c0), EC 2.7.7.41
   CTP + 1,2-dianteisoheptadecanoyl-sn-glycerol 3-phosphate ⇌ PPi + H+ + CDP-1,2-dianteisoheptadecanoylglycerol  (cytosol)
   Genes: HMPREF0733_RS07285

21. anteisoheptadecanoyl-CDPdiacylglycerol:sn-glycerol-3-phosphate 3-phosphatidyltransferase (rxn10260_c0), EC 2.7.8.5
   Glycerol-3-phosphate + CDP-1,2-dianteisoheptadecanoylglycerol ⇌ CMP + Dianteisoheptadecanoylphosphatidylglycerophosphate  (cytosol)
   Genes: pgsA

22. anteisoheptadecanoyl-Phosphatidylglycerophosphate phosphohydrolase (rxn10266_c0), EC 3.1.3.27
   H2O + Dianteisoheptadecanoylphosphatidylglycerophosphate → Phosphate + H+ + Dianteisoheptadecanoylphosphatidylglycerol  (cytosol)

23. anteisoheptadecanoyl-cardiolipin synthase (rxn10338_c0)
   2 Dianteisoheptadecanoylphosphatidylglycerol ⇌ Glycerol + Anteisoheptadecanoylcardiolipin (B. subtilis)  (cytosol)
   Genes: cls

24. stearoyl-cardiolipin synthase (rxn10336_c0)
   2 Phosphatidylglycerol dioctadecanoyl ⇌ Glycerol + Stearoylcardiolipin (B. subtilis)  (cytosol)
   Genes: cls

25. isoheptadecanoyl-cardiolipin synthase (rxn10337_c0)
   2 Diisoheptadecanoylphosphatidylglycerol ⇌ Glycerol + Isoheptadecanoylcardiolipin (B. subtilis)  (cytosol)
   Genes: cls

26. myristoyl-cardiolipin synthase (rxn10335_c0)
   2 Phosphatidylglycerol ditetradecanoyl ⇌ Glycerol + Myristoylcardiolipin (B. subtilis)  (cytosol)
   Genes: cls

27. isohexadecanoyl-cardiolipin synthase (rxn10342_c0)
   2 Diisohexadecanoylphosphatidylglycerol ⇌ Glycerol + Isohexadecanoylcardiolipin (B. subtilis)  (cytosol)
   Genes: cls

28. isopentadecanoyl-cardiolipin synthase (rxn10340_c0)
   2 Diisopentadecanoylphosphatidylglycerol ⇌ Glycerol + Isopentadecanoylcardiolipin (B. subtilis)  (cytosol)
   Genes: cls

29. palmitoyl-cardiolipin synthase (rxn10334_c0)
   2 Phosphatidylglycerol dihexadecanoyl ⇌ Glycerol + Palmitoylcardiolipin (B. subtilis)  (cytosol)
   Genes: cls

30. isotetradecanoyl-cardiolipin synthase (rxn10339_c0)
   2 Diisotetradecanoylphosphatidylglycerol ⇌ Glycerol + Isotetradecanoylcardiolipin (B. subtilis)  (cytosol)
   Genes: cls

31. anteisopentadecanoyl-cardiolipin synthase (rxn10341_c0)
   2 Dianteisopentadecanoylphosphatidylglycerol ⇌ Glycerol + Anteisopentadecanoylcardiolipin (B. subtilis)  (cytosol)
   Genes: cls

32. GramNegativeBiomass auto biomass (bio1_biomass)
   35.5403 H2O + 40.1102 ATP + 0.00309647 NAD + 0.00309647 NADP + 0.00309647 CoA + 0.00309647 FAD + 0.00309647 Pyridoxal phosphate + 0.00309647 S-Adenosyl-L-methionine + 0.219088 L-Glutamate + 0.00309647 Heme + 0.00309647 Mn2+ + 0.50987 Glycine + 0.00309647 Zn2+ + 0.427934 L-Alanine + 0.135407 GTP + 0.285438 L-Lysine + 0.200831 L-Aspartate + 0.00309647 GSH + 0.00309647 Sulfate + 0.246697 L-Arginine + 0.0841036 CTP + 0.219088 L-Glutamine + 0.179456 L-Serine + 0.00309647 TPP + 0.00309647 Cu2+ + 0.127801 L-Methionine + 0.0908319 UTP + 0.00309647 Ca2+ + 0.0472019 L-Tryptophan + 0.154519 L-Phenylalanine + 0.120677 L-Tyrosine + 0.0761465 L-Cysteine + 0.00309647 Tetrahydrofolate + 0.00309647 Cl- + 0.375389 L-Leucine + 0.0148346 dATP + 0.00309647 Putrescine + 0.0792636 L-Histidine + 0.184355 L-Proline + 0.200831 L-Asparagine + 0.00309647 Co2+ + 0.352233 L-Valine + 0.211073 L-Threonine + 0.00309647 Calomide + 0.00309647 10-Formyltetrahydrofolate + 0.00309647 K+ + 0.00309647 Riboflavin + 0.0172055 dGTP + 0.00309647 Mg + 0.00309647 Spermidine + 0.241799 L-Isoleucine + 0.00309647 5-Methyltetrahydrofolate + 0.0172055 dCTP + 0.0148346 TTP + 0.00309647 Siroheme + 0.0250106 Bactoprenyl diphosphate + 0.00309647 Fe2+ + 0.00309647 fe3 + 0.00309647 ACP + 0.00309647 2-Demethylmenaquinone 8 + 0.0250106 core oligosaccharide lipid A + 0.00309647 Menaquinone 8 + 0.010648 phosphatidylethanolamine dioctadecanoyl + 0.010648 Phosphatidylglycerol dioctadecanoyl + 0.00309647 Ubiquinone-8 + 0.0250106 Peptidoglycan polymer (n subunits) + 0.010648 Diisoheptadecanoylphosphatidylethanolamine + 0.010648 Dianteisoheptadecanoylphosphatidylethanolamine + 0.010648 Diisoheptadecanoylphosphatidylglycerol + 0.010648 Dianteisoheptadecanoylphosphatidylglycerol + 0.010648 Stearoylcardiolipin (B. subtilis) + 0.010648 Isoheptadecanoylcardiolipin (B. subtilis) + 0.010648 Anteisoheptadecanoylcardiolipin (B. subtilis) + Protein biosynthesis + DNA replication + RNA transcription → 40 ADP + 39.9969 Phosphate + 0.484598 PPi + 40 H+ + 0.00309647 Dimethylbenzimidazole + 0.00309647 Cobinamide + Biomass + 0.00309647 apo-ACP + 0.0250106 Peptidoglycan polymer (n-1 subunits)  (cytosol)

33. Peptidoglycan subunit synthesis (rxn10199_c0)
   Undecaprenyl-diphospho-N-acetylmuramoyl--N-acetylglucosamine-L-ala-D-glu-meso-2-6-diaminopimeloyl-D-ala-D-ala + Peptidoglycan polymer (n-1 subunits) ⇌ Bactoprenyl diphosphate + Peptidoglycan polymer (n subunits)  (cytosol)
   Genes: HMPREF0733_RS02275

34. anteisoheptadecanoyl-CDPdiacylglycerol-serine O-phosphatidyltransferase (rxn10227_c0), EC 2.7.8.8
   L-Serine + CDP-1,2-dianteisoheptadecanoylglycerol → CMP + 2 H+ + Dianteisoheptadecanoylphosphatidylserine  (cytosol)

35. anteisoheptadecanoyl-phosphatidylserine decarboxylase (rxn10233_c0), EC 4.1.1.65
   2 H+ + Dianteisoheptadecanoylphosphatidylserine → CO2 + Dianteisoheptadecanoylphosphatidylethanolamine  (cytosol)

36. anteisoheptadecanoyl-glycerol-3-phosphate O-acyltransferase (rxn10206_c0), EC 2.3.1.15
   Glycerol-3-phosphate + fa12coa → CoA + 1-anteisoheptadecanoyl-sn-glycerol 3-phosphate  (cytosol)

37. 12-methyl-tetra-decanoyl-ACP:[acyl-carrier-protein] transferase (rxn05451_c0), EC 2.3.1.0
   CoA + 2 H+ + 12-methyl-tetra-decanoyl-ACP ⇌ fa4coa + ACP  (cytosol)
   Genes: HMPREF0733_RS08645 and HMPREF0733_RS04040

38. anteisopentadecanoyl-1-acylglycerol-3-phosphate O-acyltransferase (rxn10218_c0), EC 2.3.1.51
   fa4coa + 1-anteisopentadecanoyl-sn-glycerol 3-phosphate → CoA + H+ + 1,2-dianteisopentadecanoyl-sn-glycerol 3-phosphate  (cytosol)
   Genes: HMPREF0733_RS07880 and HMPREF0733_RS08910 and HMPREF0733_RS10270

39. anteisopentadecanoyl-phosphatidate cytidylyltransferase (rxn10224_c0), EC 2.7.7.41
   CTP + 1,2-dianteisopentadecanoyl-sn-glycerol 3-phosphate ⇌ PPi + H+ + CDP-1,2-dianteisopentadecanoylglycerol  (cytosol)
   Genes: HMPREF0733_RS07285

40. anteisopentadecanoyl-CDPdiacylglycerol:sn-glycerol-3-phosphate 3-phosphatidyltransferase (rxn10263_c0), EC 2.7.8.5
   Glycerol-3-phosphate + CDP-1,2-dianteisopentadecanoylglycerol ⇌ CMP + Dianteisopentadecanoylphosphatidylglycerophosphate  (cytosol)
   Genes: pgsA

41. 12-methyl-tridecanoyl-ACP:[acyl-carrier-protein] transferase (rxn05455_c0), EC 2.3.1.0
   CoA + 2 H+ + 12-methyl-tridecanoyl-ACP ⇌ fa1coa + ACP  (cytosol)
   Genes: HMPREF0733_RS08645 and HMPREF0733_RS04040

42. isotetradecanoyl-1-acylglycerol-3-phosphate O-acyltransferase (rxn10216_c0), EC 2.3.1.51
   fa1coa + 1-isotetradecanoyl-sn-glycerol 3-phosphate → CoA + H+ + 1,2-diisotetradecanoyl-sn-glycerol 3-phosphate  (cytosol)
   Genes: HMPREF0733_RS07880 and HMPREF0733_RS08910 and HMPREF0733_RS10270

43. isotetradecanoyl-phosphatidate cytidylyltransferase (rxn10222_c0), EC 2.7.7.41
   CTP + 1,2-diisotetradecanoyl-sn-glycerol 3-phosphate ⇌ PPi + H+ + CDP-1,2-diisotetradecanoylglycerol  (cytosol)
   Genes: HMPREF0733_RS07285

44. isotetradecanoyl-CDPdiacylglycerol:sn-glycerol-3-phosphate 3-phosphatidyltransferase (rxn10261_c0), EC 2.7.8.5
   Glycerol-3-phosphate + CDP-1,2-diisotetradecanoylglycerol ⇌ CMP + Diisotetradecanoylphosphatidylglycerophosphate  (cytosol)
   Genes: pgsA

45. 15-methyl-hexa-decanoyl-ACP:[acyl-carrier-protein] transferase (rxn05454_c0), EC 2.3.1.0
   CoA + 2 H+ + 15-methyl-hexa-decanoyl-ACP ⇌ fa11coa + ACP  (cytosol)
   Genes: HMPREF0733_RS08645 and HMPREF0733_RS04040

46. isoheptadecanoyl-1-acylglycerol-3-phosphate O-acyltransferase (rxn10214_c0), EC 2.3.1.51
   fa11coa + 1-isoheptadecanoyl-sn-glycerol 3-phosphate → CoA + H+ + 1,2-diisoheptadecanoyl-sn-glycerol 3-phosphate  (cytosol)
   Genes: HMPREF0733_RS07880 and HMPREF0733_RS08910 and HMPREF0733_RS10270

47. isoheptadecanoyl-phosphatidate cytidylyltransferase (rxn10220_c0), EC 2.7.7.41
   CTP + 1,2-diisoheptadecanoyl-sn-glycerol 3-phosphate ⇌ PPi + H+ + CDP-1,2-diisoheptadecanoylglycerol  (cytosol)
   Genes: HMPREF0733_RS07285

48. isoheptadecanoyl-CDPdiacylglycerol:sn-glycerol-3-phosphate 3-phosphatidyltransferase (rxn10259_c0), EC 2.7.8.5
   Glycerol-3-phosphate + CDP-1,2-diisoheptadecanoylglycerol ⇌ CMP + Diisoheptadecanoylphosphatidylglycerophosphate  (cytosol)
   Genes: pgsA

49. isoheptadecanoyl-Phosphatidylglycerophosphate phosphohydrolase (rxn10265_c0), EC 3.1.3.27
   H2O + Diisoheptadecanoylphosphatidylglycerophosphate → Phosphate + H+ + Diisoheptadecanoylphosphatidylglycerol  (cytosol)

50. isoheptadecanoyl-CDPdiacylglycerol-serine O-phosphatidyltransferase (rxn10226_c0), EC 2.7.8.8
   L-Serine + CDP-1,2-diisoheptadecanoylglycerol → CMP + 2 H+ + Diisoheptadecanoylphosphatidylserine  (cytosol)

51. isoheptadecanoyl-phosphatidylserine decarboxylase (rxn10232_c0), EC 4.1.1.65
   2 H+ + Diisoheptadecanoylphosphatidylserine → CO2 + Diisoheptadecanoylphosphatidylethanolamine  (cytosol)

52. isoheptadecanoyl-glycerol-3-phosphate O-acyltransferase (rxn10205_c0), EC 2.3.1.15
   Glycerol-3-phosphate + fa11coa → CoA + 1-isoheptadecanoyl-sn-glycerol 3-phosphate  (cytosol)

53. 3-methylbutanoyl-CoA:[acyl-carrier-protein] transferase (rxn05383_c0), EC 2.3.1.0
   Isovaleryl-CoA + ACP ⇌ CoA + H+ + isovaleryl-ACP  (cytosol)
   Genes: HMPREF0733_RS08645 and HMPREF0733_RS04040

54. 3-methylbutanoyl-ACP:malonyl-[acyl-carrier-protein] C-acyltransferase (decarboxylating) (rxn05384_c0), EC 2.3.1.0
   Malonyl-acyl-carrierprotein- + isovaleryl-ACP → CO2 + ACP + 5-methyl-3-oxo-hexanoyl-ACP  (cytosol)
   Genes: HMPREF0733_RS02870 and HMPREF0733_RS02880 and fabF and HMPREF0733_RS08650

55. 5-methyl-3-oxo-hexanoyl-ACP:NADP+ oxidoreductase (rxn05385_c0), EC 1.1.1.0
   NADPH + H+ + 5-methyl-3-oxo-hexanoyl-ACP ⇌ NADP + 5-methyl-3-hydroxy-hexanoyl-ACP  (cytosol)
   Genes: HMPREF0733_RS07145 and HMPREF0733_RS09885 and HMPREF0733_RS01070 and HMPREF0733_RS09115 and HMPREF0733_RS00830 and HMPREF0733_RS02890

56. 5-methyl-3-hydroxy-hexanoyl-ACP hydro-lyase (rxn05386_c0), EC 4.2.1.0
   5-methyl-3-hydroxy-hexanoyl-ACP → H2O + 5-methyl-trans-hex-2-enoyl-ACP  (cytosol)

57. 5-methyl-trans-hex-2-enoyl-ACP:NADP+ oxidoreductase (A-specific) (rxn05387_c0), EC 1.3.1.0
   NADPH + H+ + 5-methyl-trans-hex-2-enoyl-ACP → NADP + 5-methyl-hexanoyl-ACP  (cytosol)
   Genes: HMPREF0733_RS09120

58. 5-methyl-hexanoyl-ACP:malonyl-[acyl-carrier-protein] C-acyltransferase (decarboxylating) (rxn05388_c0), EC 2.3.1.0
   Malonyl-acyl-carrierprotein- + 5-methyl-hexanoyl-ACP → CO2 + ACP + 7-methyl-3-oxo-octanoyl-ACP  (cytosol)
   Genes: HMPREF0733_RS02870 and HMPREF0733_RS02880 and fabF and HMPREF0733_RS08650

59. 7-methyl-3-oxo-octanoyl-ACP:NADP+ oxidoreductase (rxn05389_c0), EC 1.1.1.0
   NADPH + H+ + 7-methyl-3-oxo-octanoyl-ACP ⇌ NADP + 7-methyl-3-hydroxy-octanoyl-ACP  (cytosol)
   Genes: HMPREF0733_RS09885 and HMPREF0733_RS01070 and HMPREF0733_RS07145 and HMPREF0733_RS09115 and HMPREF0733_RS00830 and HMPREF0733_RS02890

60. 7-methyl-3-hydroxy-octanoyl-ACP hydro-lyase (rxn05390_c0), EC 4.2.1.0
   7-methyl-3-hydroxy-octanoyl-ACP → H2O + 7-methyl-trans-oct-2-enoyl-ACP  (cytosol)

61. 7-methyl-trans-oct-2-enoyl-ACP:NADP+ oxidoreductase (A-specific) (rxn05391_c0), EC 1.3.1.0
   NADPH + H+ + 7-methyl-trans-oct-2-enoyl-ACP → NADP + 7-methyl-octanoyl-ACP  (cytosol)
   Genes: HMPREF0733_RS09120

62. 7-methyl-octanoyl-ACP:malonyl-[acyl-carrier-protein] C-acyltransferase (decarboxylating) (rxn05392_c0), EC 2.3.1.0
   Malonyl-acyl-carrierprotein- + 7-methyl-octanoyl-ACP → CO2 + ACP + 9-methyl-3-oxo-decanoyl-ACP  (cytosol)
   Genes: fabF and HMPREF0733_RS02870 and HMPREF0733_RS02880 and HMPREF0733_RS08650

63. 9-methyl-3-oxo-decanoyl-ACP:NADP+ oxidoreductase (rxn05393_c0), EC 1.1.1.0
   NADPH + H+ + 9-methyl-3-oxo-decanoyl-ACP ⇌ NADP + 9-methyl-3-hydroxy-decanoyl-ACP  (cytosol)
   Genes: HMPREF0733_RS09885 and HMPREF0733_RS01070 and HMPREF0733_RS07145 and HMPREF0733_RS09115 and HMPREF0733_RS00830 and HMPREF0733_RS02890

64. 9-methyl-3-hydroxy-decanoyl-ACP hydro-lyase (rxn05394_c0), EC 4.2.1.0
   9-methyl-3-hydroxy-decanoyl-ACP → H2O + 9-methyl-trans-dec-2-enoyl-ACP  (cytosol)

65. 9-methyl-trans-dec-2-enoyl-ACP:NADP+ oxidoreductase (A-specific) (rxn05395_c0), EC 1.3.1.0
   NADPH + H+ + 9-methyl-trans-dec-2-enoyl-ACP → NADP + 9-methyl-decanoyl-ACP  (cytosol)
   Genes: HMPREF0733_RS09120

66. 9-methyl-decanoyl-ACP:malonyl-[acyl-carrier-protein] C-acyltransferase (decarboxylating) (rxn05396_c0), EC 2.3.1.0
   Malonyl-acyl-carrierprotein- + 9-methyl-decanoyl-ACP → CO2 + ACP + 11-methyl-3-oxo-dodecanoyl-ACP  (cytosol)
   Genes: HMPREF0733_RS02870 and HMPREF0733_RS02880 and fabF and HMPREF0733_RS08650

67. 11-methyl-3-oxo-dodecanoyl-ACP:NADP+ oxidoreductase (rxn05397_c0), EC 1.1.1.0
   NADPH + H+ + 11-methyl-3-oxo-dodecanoyl-ACP ⇌ NADP + 11-methyl-3-hydroxy-dodecanoyl-ACP  (cytosol)
   Genes: HMPREF0733_RS07145 and HMPREF0733_RS01070 and HMPREF0733_RS09885 and HMPREF0733_RS09115 and HMPREF0733_RS00830 and HMPREF0733_RS02890

68. 11-methyl-3-hydroxy-dodecanoyl-ACP hydro-lyase (rxn05398_c0), EC 4.2.1.0
   11-methyl-3-hydroxy-dodecanoyl-ACP → H2O + 11-methyl-trans-dodec-2-enoyl-ACP  (cytosol)

69. 11-methyl-trans-dodec-2-enoyl-ACP:NADP+ oxidoreductase (A-specific) (rxn05399_c0), EC 1.3.1.0
   NADPH + H+ + 11-methyl-trans-dodec-2-enoyl-ACP → NADP + 11-methyl-dodecanoyl-ACP  (cytosol)
   Genes: HMPREF0733_RS09120

70. 11-methyl-dodecanoyl-ACP:malonyl-[acyl-carrier-protein] C-acyltransferase (decarboxylating) (rxn05400_c0), EC 2.3.1.0
   Malonyl-acyl-carrierprotein- + 11-methyl-dodecanoyl-ACP → CO2 + ACP + 13-methyl-3-oxo-tetra-decanoyl-ACP  (cytosol)
   Genes: HMPREF0733_RS02870 and fabF and HMPREF0733_RS02880 and HMPREF0733_RS08650

71. 13-methyl-3-oxo-tetra-decanoyl-ACP:NADP+ oxidoreductase (rxn05401_c0), EC 1.1.1.0
   NADPH + H+ + 13-methyl-3-oxo-tetra-decanoyl-ACP ⇌ NADP + 13-methyl-3-hydroxy-tetra-decanoyl-ACP  (cytosol)
   Genes: HMPREF0733_RS07145 and HMPREF0733_RS01070 and HMPREF0733_RS09885 and HMPREF0733_RS09115 and HMPREF0733_RS00830 and HMPREF0733_RS02890

72. 13-methyl-3-hydroxy-tetra-decanoyl-ACP hydro-lyase (rxn05402_c0), EC 4.2.1.0
   13-methyl-3-hydroxy-tetra-decanoyl-ACP → H2O + 13-methyl-trans-tetra-dec-2-enoyl-ACP  (cytosol)

73. 13-methyl-trans-tetra-dec-2-enoyl-ACP:NADP+ oxidoreductase (A-specific) (rxn05403_c0), EC 1.3.1.0
   NADPH + H+ + 13-methyl-trans-tetra-dec-2-enoyl-ACP → NADP + 13-methyl-tetra-decanoyl-ACP  (cytosol)
   Genes: HMPREF0733_RS09120

74. 13-methyl-tetra-decanoyl-ACP:malonyl-[acyl-carrier-protein] C-acyltransferase (decarboxylating) (rxn05404_c0), EC 2.3.1.0
   Malonyl-acyl-carrierprotein- + 13-methyl-tetra-decanoyl-ACP → CO2 + ACP + 15-methyl-3-oxo-hexa-decanoyl-ACP  (cytosol)
   Genes: fabF and HMPREF0733_RS02870 and HMPREF0733_RS02880 and HMPREF0733_RS08650

75. 15-methyl-3-oxo-hexa-decanoyl-ACP:NADP+ oxidoreductase (rxn05405_c0), EC 1.1.1.0
   NADPH + H+ + 15-methyl-3-oxo-hexa-decanoyl-ACP ⇌ NADP + 15-methyl-3-hydroxy-hexa-decanoyl-ACP  (cytosol)
   Genes: HMPREF0733_RS09885 and HMPREF0733_RS01070 and HMPREF0733_RS07145 and HMPREF0733_RS09115 and HMPREF0733_RS00830 and HMPREF0733_RS02890

76. 15-methyl-3-hydroxy-hexa-decanoyl-ACP hydro-lyase (rxn05406_c0), EC 4.2.1.0
   15-methyl-3-hydroxy-hexa-decanoyl-ACP → H2O + 15-methyl-trans-hexa-dec-2-enoyl-ACP  (cytosol)

77. 15-methyl-trans-hexa-dec-2-enoyl-ACP:NADP+ oxidoreductase (A-specific) (rxn05407_c0), EC 1.3.1.0
   NADPH + H+ + 15-methyl-trans-hexa-dec-2-enoyl-ACP → NADP + 15-methyl-hexa-decanoyl-ACP  (cytosol)
   Genes: HMPREF0733_RS09120

78. 4-methyl-3-oxo-pentanoyl-ACP:NADP+ oxidoreductase (rxn05410_c0), EC 1.1.1.0
   NADPH + H+ + 4-methyl-3-oxo-pentanoyl-ACP ⇌ NADP + 4-methyl-3-hydroxy-pentanoyl-ACP  (cytosol)
   Genes: HMPREF0733_RS09885 and HMPREF0733_RS01070 and HMPREF0733_RS07145 and HMPREF0733_RS09115 and HMPREF0733_RS00830 and HMPREF0733_RS02890

79. 4-methyl-3-oxo-hexanoyl-ACP:NADP+ oxidoreductase (rxn05360_c0), EC 1.1.1.0
   NADPH + H+ + 4-methyl-3-oxo-hexanoyl-ACP ⇌ NADP + 4-methyl-3-hydroxy-hexanoyl-ACP  (cytosol)
   Genes: HMPREF0733_RS09885 and HMPREF0733_RS01070 and HMPREF0733_RS07145 and HMPREF0733_RS09115 and HMPREF0733_RS00830 and HMPREF0733_RS02890

80. 4-methyl-3-hydroxy-hexanoyl-ACP hydro-lyase (rxn05361_c0), EC 4.2.1.0
   4-methyl-3-hydroxy-hexanoyl-ACP → H2O + 4-methyl-trans-hex-2-enoyl-ACP  (cytosol)

81. 4-methyl-trans-hex-2-enoyl-ACP:NADP+ oxidoreductase (A-specific) (rxn05362_c0), EC 1.3.1.0
   NADPH + H+ + 4-methyl-trans-hex-2-enoyl-ACP → NADP + 4-methyl-hexanoyl-ACP  (cytosol)
   Genes: HMPREF0733_RS09120

82. 4-methyl-hexanoyl-ACP:malonyl-[acyl-carrier-protein] C-acyltransferase (decarboxylating) (rxn05363_c0), EC 2.3.1.0
   Malonyl-acyl-carrierprotein- + 4-methyl-hexanoyl-ACP → CO2 + ACP + 6-methyl-3-oxo-octanoyl-ACP  (cytosol)
   Genes: HMPREF0733_RS02870 and HMPREF0733_RS02880 and fabF and HMPREF0733_RS08650

83. 6-methyl-3-oxo-octanoyl-ACP:NADP+ oxidoreductase (rxn05364_c0), EC 1.1.1.0
   NADPH + H+ + 6-methyl-3-oxo-octanoyl-ACP ⇌ NADP + 6-methyl-3-hydroxy-octanoyl-ACP  (cytosol)
   Genes: HMPREF0733_RS09885 and HMPREF0733_RS01070 and HMPREF0733_RS07145 and HMPREF0733_RS09115 and HMPREF0733_RS00830 and HMPREF0733_RS02890

84. 6-methyl-3-hydroxy-octanoyl-ACP hydro-lyase (rxn05365_c0), EC 4.2.1.0
   6-methyl-3-hydroxy-octanoyl-ACP → H2O + 6-methyl-trans-oct-2-enoyl-ACP  (cytosol)

85. 6-methyl-trans-oct-2-enoyl-ACP:NADP+ oxidoreductase (A-specific) (rxn05366_c0), EC 1.3.1.0
   NADPH + H+ + 6-methyl-trans-oct-2-enoyl-ACP → NADP + 6-methyl-octanoyl-ACP  (cytosol)
   Genes: HMPREF0733_RS09120

86. 6-methyl-octanoyl-ACP:malonyl-[acyl-carrier-protein] C-acyltransferase (decarboxylating) (rxn05367_c0), EC 2.3.1.0
   Malonyl-acyl-carrierprotein- + 6-methyl-octanoyl-ACP → CO2 + ACP + 8-methyl-3-oxo-decanoyl-ACP  (cytosol)
   Genes: fabF and HMPREF0733_RS02870 and HMPREF0733_RS02880 and HMPREF0733_RS08650

87. 8-methyl-3-oxo-decanoyl-ACP:NADP+ oxidoreductase (rxn05368_c0), EC 1.1.1.0
   NADPH + H+ + 8-methyl-3-oxo-decanoyl-ACP ⇌ NADP + 8-methyl-3-hydroxy-decanoyl-ACP  (cytosol)
   Genes: HMPREF0733_RS09885 and HMPREF0733_RS01070 and HMPREF0733_RS07145 and HMPREF0733_RS09115 and HMPREF0733_RS00830 and HMPREF0733_RS02890

88. 8-methyl-3-hydroxy-decanoyl-ACP hydro-lyase (rxn05369_c0), EC 4.2.1.0
   8-methyl-3-hydroxy-decanoyl-ACP → H2O + 8-methyl-trans-dec-2-enoyl-ACP  (cytosol)

89. 8-methyl-trans-dec-2-enoyl-ACP:NADP+ oxidoreductase (A-specific) (rxn05370_c0), EC 1.3.1.0
   NADPH + H+ + 8-methyl-trans-dec-2-enoyl-ACP → NADP + 8-methyl-decanoyl-ACP  (cytosol)
   Genes: HMPREF0733_RS09120

90. 8-methyl-decanoyl-ACP:malonyl-[acyl-carrier-protein] C-acyltransferase (decarboxylating) (rxn05371_c0), EC 2.3.1.0
   Malonyl-acyl-carrierprotein- + 8-methyl-decanoyl-ACP → CO2 + ACP + 10-methyl-3-oxo-dodecanoyl-ACP  (cytosol)
   Genes: fabF and HMPREF0733_RS02870 and HMPREF0733_RS02880 and HMPREF0733_RS08650